Metabolic pathways - Bicyclus anynana (squinting bush brown) (part 1 of 9)
KEGG pathway bany01100
Organism: Bicyclus anynana (squinting bush brown) (Eukaryotes > Animals > Insects > Lepidoptera)
Genes are placed on KEGG's reference pathway by orthology. The organism may not use every step.
Class: Pathway map

[Fatty acid biosynthesis, elongation (module M00083, complete in this genome)]
(1) Acetyl-[acyl-carrier protein] + Malonyl-[acyl-carrier protein] <=> Acetoacetyl-[acp]. Acetyl-[acyl-carrier protein] + Malonyl-[acyl-carrier protein] <=> Acetoacetyl-[acp] + CO2 + Acyl-carrier protein (R04355, EC 2.3.1.179, 2.3.1.85). Catalysed by fatty acid synthase, animal type: FASN1 (112043408), FASN3 (112046001), 112047759, 112048406, 112048408, 112048427, 112055695, 112055697; 3-oxoacyl-[acyl-carrier-protein] synthase II: 112052152.
(2) Acetoacetyl-[acp] <=> (3R)-3-Hydroxybutanoyl-[acyl-carrier protein]. (3R)-3-Hydroxybutanoyl-[acyl-carrier protein] + NADP+ <=> Acetoacetyl-[acp] + NADPH + H+ (R04533, EC 2.3.1.85). Catalysed by fatty acid synthase, animal type: FASN1, FASN3, 112047759, 112048406, 112048408, 112048427, 112055695, 112055697.
(3) (3R)-3-Hydroxybutanoyl-[acyl-carrier protein] <=> But-2-enoyl-[acyl-carrier protein]. (3R)-3-Hydroxybutanoyl-[acyl-carrier protein] <=> But-2-enoyl-[acyl-carrier protein] + H2O (R04428, EC 2.3.1.85). Catalysed by fatty acid synthase, animal type: FASN1, FASN3, 112047759, 112048406, 112048408, 112048427, 112055695, 112055697.
(4) But-2-enoyl-[acyl-carrier protein] <=> Butyryl-[acp]. Butyryl-[acp] + NADP+ <=> But-2-enoyl-[acyl-carrier protein] + NADPH + H+ (R04430, EC 2.3.1.85, 1.3.1.-). Catalysed by fatty acid synthase, animal type: FASN1, FASN3, 112047759, 112048406, 112048408, 112048427, 112055695, 112055697; mitochondrial enoyl-[acyl-carrier protein] reductase / trans-2-enoyl-CoA reductase: 112053435.
(5) Butyryl-[acp] + Malonyl-[acyl-carrier protein] <=> 3-Oxohexanoyl-[acp]. Butyryl-[acp] + Malonyl-[acyl-carrier protein] <=> 3-Oxohexanoyl-[acp] + CO2 + Acyl-carrier protein (R04952, EC 2.3.1.179, 2.3.1.85). Catalysed by fatty acid synthase, animal type: FASN1, FASN3, 112047759, 112048406, 112048408, 112048427, 112055695, 112055697; 3-oxoacyl-[acyl-carrier-protein] synthase II: 112052152.
(6) 3-Oxohexanoyl-[acp] <=> (3R)-3-Hydroxyhexanoyl-[acyl-carrier protein]. (3R)-3-Hydroxyhexanoyl-[acyl-carrier protein] + NADP+ <=> 3-Oxohexanoyl-[acp] + NADPH + H+ (R04953, EC 2.3.1.85). Catalysed by fatty acid synthase, animal type: FASN1, FASN3, 112047759, 112048406, 112048408, 112048427, 112055695, 112055697.
(7) (3R)-3-Hydroxyhexanoyl-[acyl-carrier protein] <=> trans-Hex-2-enoyl-[acp]. (3R)-3-Hydroxyhexanoyl-[acyl-carrier protein] <=> trans-Hex-2-enoyl-[acp] + H2O (R04954, EC 2.3.1.85). Catalysed by fatty acid synthase, animal type: FASN1, FASN3, 112047759, 112048406, 112048408, 112048427, 112055695, 112055697.
(8) trans-Hex-2-enoyl-[acp] <=> Hexanoyl-[acp]. Hexanoyl-[acp] + NADP+ <=> trans-Hex-2-enoyl-[acp] + NADPH + H+ (R04956, EC 2.3.1.85, 1.3.1.-). Catalysed by fatty acid synthase, animal type: FASN1, FASN3, 112047759, 112048406, 112048408, 112048427, 112055695, 112055697; mitochondrial enoyl-[acyl-carrier protein] reductase / trans-2-enoyl-CoA reductase: 112053435.
(9) Hexanoyl-[acp] + Malonyl-[acyl-carrier protein] <=> 3-Oxooctanoyl-[acp]. Hexanoyl-[acp] + Malonyl-[acyl-carrier protein] <=> 3-Oxooctanoyl-[acp] + CO2 + Acyl-carrier protein (R04957, EC 2.3.1.179, 2.3.1.85). Catalysed by fatty acid synthase, animal type: FASN1, FASN3, 112047759, 112048406, 112048408, 112048427, 112055695, 112055697; 3-oxoacyl-[acyl-carrier-protein] synthase II: 112052152.
(10) 3-Oxooctanoyl-[acp] <=> (3R)-3-Hydroxyoctanoyl-[acyl-carrier protein]. (3R)-3-Hydroxyoctanoyl-[acyl-carrier protein] + NADP+ <=> 3-Oxooctanoyl-[acp] + NADPH + H+ (R04536, EC 2.3.1.85). Catalysed by fatty acid synthase, animal type: FASN1, FASN3, 112047759, 112048406, 112048408, 112048427, 112055695, 112055697.
(11) (3R)-3-Hydroxyoctanoyl-[acyl-carrier protein] <=> trans-Oct-2-enoyl-[acp]. (3R)-3-Hydroxyoctanoyl-[acyl-carrier protein] <=> trans-Oct-2-enoyl-[acp] + H2O (R04537, EC 2.3.1.85). Catalysed by fatty acid synthase, animal type: FASN1, FASN3, 112047759, 112048406, 112048408, 112048427, 112055695, 112055697.
(12) trans-Oct-2-enoyl-[acp] <=> Octanoyl-[acp]. Octanoyl-[acp] + NADP+ <=> trans-Oct-2-enoyl-[acp] + NADPH + H+ (R04959, EC 2.3.1.85, 1.3.1.-). Catalysed by fatty acid synthase, animal type: FASN1, FASN3, 112047759, 112048406, 112048408, 112048427, 112055695, 112055697; mitochondrial enoyl-[acyl-carrier protein] reductase / trans-2-enoyl-CoA reductase: 112053435.
(13) Octanoyl-[acp] + Malonyl-[acyl-carrier protein] <=> 3-Oxodecanoyl-[acp]. Octanoyl-[acp] + Malonyl-[acyl-carrier protein] <=> 3-Oxodecanoyl-[acp] + CO2 + Acyl-carrier protein (R04960, EC 2.3.1.179, 2.3.1.85). Catalysed by fatty acid synthase, animal type: FASN1, FASN3, 112047759, 112048406, 112048408, 112048427, 112055695, 112055697; 3-oxoacyl-[acyl-carrier-protein] synthase II: 112052152.
(14) 3-Oxodecanoyl-[acp] <=> (3R)-3-Hydroxydecanoyl-[acyl-carrier protein]. (3R)-3-Hydroxydecanoyl-[acyl-carrier protein] + NADP+ <=> 3-Oxodecanoyl-[acp] + NADPH (R04534, EC 2.3.1.85). Catalysed by fatty acid synthase, animal type: FASN1, FASN3, 112047759, 112048406, 112048408, 112048427, 112055695, 112055697.
(15) (3R)-3-Hydroxydecanoyl-[acyl-carrier protein] <=> trans-Dec-2-enoyl-[acp]. (3R)-3-Hydroxydecanoyl-[acyl-carrier protein] <=> trans-Dec-2-enoyl-[acp] + H2O (R04535, EC 2.3.1.85). Catalysed by fatty acid synthase, animal type: FASN1, FASN3, 112047759, 112048406, 112048408, 112048427, 112055695, 112055697.
(16) trans-Dec-2-enoyl-[acp] <=> Decanoyl-[acp]. Decanoyl-[acp] + NADP+ <=> trans-Dec-2-enoyl-[acp] + NADPH + H+ (R04962, EC 2.3.1.85, 1.3.1.-). Catalysed by fatty acid synthase, animal type: FASN1, FASN3, 112047759, 112048406, 112048408, 112048427, 112055695, 112055697; mitochondrial enoyl-[acyl-carrier protein] reductase / trans-2-enoyl-CoA reductase: 112053435.
(17) Decanoyl-[acp] + Malonyl-[acyl-carrier protein] <=> 3-Oxododecanoyl-[acp]. Decanoyl-[acp] + Malonyl-[acyl-carrier protein] <=> 3-Oxododecanoyl-[acp] + CO2 + Acyl-carrier protein (R04963, EC 2.3.1.179, 2.3.1.85). Catalysed by fatty acid synthase, animal type: FASN1, FASN3, 112047759, 112048406, 112048408, 112048427, 112055695, 112055697; 3-oxoacyl-[acyl-carrier-protein] synthase II: 112052152.
(18) 3-Oxododecanoyl-[acp] <=> (3R)-3-Hydroxydodecanoyl-[acyl-carrier protein]. (3R)-3-Hydroxydodecanoyl-[acyl-carrier protein] + NADP+ <=> 3-Oxododecanoyl-[acp] + NADPH + H+ (R04964, EC 2.3.1.85). Catalysed by fatty acid synthase, animal type: FASN1, FASN3, 112047759, 112048406, 112048408, 112048427, 112055695, 112055697.
(19) (3R)-3-Hydroxydodecanoyl-[acyl-carrier protein] <=> trans-Dodec-2-enoyl-[acp]. (3R)-3-Hydroxydodecanoyl-[acyl-carrier protein] <=> trans-Dodec-2-enoyl-[acp] + H2O (R04965, EC 2.3.1.85). Catalysed by fatty acid synthase, animal type: FASN1, FASN3, 112047759, 112048406, 112048408, 112048427, 112055695, 112055697.
(20) trans-Dodec-2-enoyl-[acp] <=> Dodecanoyl-[acyl-carrier protein]. Dodecanoyl-[acyl-carrier protein] + NADP+ <=> trans-Dodec-2-enoyl-[acp] + NADPH + H+ (R04725, EC 2.3.1.85, 1.3.1.-). Catalysed by fatty acid synthase, animal type: FASN1, FASN3, 112047759, 112048406, 112048408, 112048427, 112055695, 112055697; mitochondrial enoyl-[acyl-carrier protein] reductase / trans-2-enoyl-CoA reductase: 112053435.
(21) Dodecanoyl-[acyl-carrier protein] + Malonyl-[acyl-carrier protein] <=> 3-Oxotetradecanoyl-[acp]. Dodecanoyl-[acyl-carrier protein] + Malonyl-[acyl-carrier protein] <=> 3-Oxotetradecanoyl-[acp] + CO2 + Acyl-carrier protein (R04726, EC 2.3.1.179, 2.3.1.85). Catalysed by fatty acid synthase, animal type: FASN1, FASN3, 112047759, 112048406, 112048408, 112048427, 112055695, 112055697; 3-oxoacyl-[acyl-carrier-protein] synthase II: 112052152.
(22) 3-Oxotetradecanoyl-[acp] <=> (3R)-3-Hydroxytetradecanoyl-[acyl-carrier protein]. (3R)-3-Hydroxytetradecanoyl-[acyl-carrier protein] + NADP+ <=> 3-Oxotetradecanoyl-[acp] + NADPH + H+ (R04566, EC 2.3.1.85). Catalysed by fatty acid synthase, animal type: FASN1, FASN3, 112047759, 112048406, 112048408, 112048427, 112055695, 112055697.
(23) (3R)-3-Hydroxytetradecanoyl-[acyl-carrier protein] <=> trans-Tetradec-2-enoyl-[acp]. (3R)-3-Hydroxytetradecanoyl-[acyl-carrier protein] <=> trans-Tetradec-2-enoyl-[acp] + H2O (R04568, EC 2.3.1.85). Catalysed by fatty acid synthase, animal type: FASN1, FASN3, 112047759, 112048406, 112048408, 112048427, 112055695, 112055697.
(24) trans-Tetradec-2-enoyl-[acp] <=> Tetradecanoyl-[acp]. Tetradecanoyl-[acp] + NADP+ <=> trans-Tetradec-2-enoyl-[acp] + NADPH + H+ (R04967, EC 2.3.1.85, 1.3.1.-). Catalysed by fatty acid synthase, animal type: FASN1, FASN3, 112047759, 112048406, 112048408, 112048427, 112055695, 112055697; mitochondrial enoyl-[acyl-carrier protein] reductase / trans-2-enoyl-CoA reductase: 112053435.
(25) Tetradecanoyl-[acp] + Malonyl-[acyl-carrier protein] <=> 3-Oxohexadecanoyl-[acp]. Tetradecanoyl-[acp] + Malonyl-[acyl-carrier protein] <=> 3-Oxohexadecanoyl-[acp] + CO2 + Acyl-carrier protein (R04968, EC 2.3.1.179, 2.3.1.85). Catalysed by fatty acid synthase, animal type: FASN1, FASN3, 112047759, 112048406, 112048408, 112048427, 112055695, 112055697; 3-oxoacyl-[acyl-carrier-protein] synthase II: 112052152.
(26) 3-Oxohexadecanoyl-[acp] <=> (3R)-3-Hydroxypalmitoyl-[acyl-carrier protein]. (3R)-3-Hydroxypalmitoyl-[acyl-carrier protein] + NADP+ <=> 3-Oxohexadecanoyl-[acp] + NADPH + H+ (R04543, EC 2.3.1.85). Catalysed by fatty acid synthase, animal type: FASN1, FASN3, 112047759, 112048406, 112048408, 112048427, 112055695, 112055697.
(27) (3R)-3-Hydroxypalmitoyl-[acyl-carrier protein] <=> trans-Hexadec-2-enoyl-[acp]. (3R)-3-Hydroxypalmitoyl-[acyl-carrier protein] <=> trans-Hexadec-2-enoyl-[acp] + H2O (R04544, EC 2.3.1.85). Catalysed by fatty acid synthase, animal type: FASN1, FASN3, 112047759, 112048406, 112048408, 112048427, 112055695, 112055697.
(28) trans-Hexadec-2-enoyl-[acp] <=> Hexadecanoyl-[acp]. Hexadecanoyl-[acp] + NADP+ <=> trans-Hexadec-2-enoyl-[acp] + NADPH + H+ (R04970, EC 2.3.1.85, 1.3.1.-). Catalysed by fatty acid synthase, animal type: FASN1, FASN3, 112047759, 112048406, 112048408, 112048427, 112055695, 112055697; mitochondrial enoyl-[acyl-carrier protein] reductase / trans-2-enoyl-CoA reductase: 112053435.

[beta-Oxidation (module M00087, complete in this genome)]
(1) Palmitoyl-CoA <=> trans-Hexadec-2-enoyl-CoA. Palmitoyl-CoA + FAD <=> trans-Hexadec-2-enoyl-CoA + FADH2 (R01279, EC 1.3.8.7, 1.3.8.9). Catalysed by acyl-CoA dehydrogenase: Mcad (112048050); very long chain acyl-CoA dehydrogenase: Acadvl (112050744).
(2) trans-Hexadec-2-enoyl-CoA <=> (S)-3-Hydroxyhexadecanoyl-CoA. (S)-3-Hydroxyhexadecanoyl-CoA <=> trans-Hexadec-2-enoyl-CoA + H2O (R04738, EC 4.2.1.17). Catalysed by enoyl-CoA hydratase: Echs1 (112056603); enoyl-CoA hydratase / long-chain 3-hydroxyacyl-CoA dehydrogenase: Mtpalpha (112051091).
(3) (S)-3-Hydroxyhexadecanoyl-CoA <=> 3-Oxopalmitoyl-CoA. (S)-3-Hydroxyhexadecanoyl-CoA + NAD+ <=> 3-Oxopalmitoyl-CoA + NADH + H+ (R04737, EC 1.1.1.211, 1.1.1.35). Catalysed by 3-hydroxyacyl-CoA dehydrogenase: 3HCD (112044069), 112044079; enoyl-CoA hydratase / long-chain 3-hydroxyacyl-CoA dehydrogenase: Mtpalpha.
(4) 3-Oxopalmitoyl-CoA <=> Tetradecanoyl-CoA + Acetyl-CoA. Tetradecanoyl-CoA + Acetyl-CoA <=> CoA + 3-Oxopalmitoyl-CoA (R03991, EC 2.3.1.16). Catalysed by acetyl-CoA acyltransferase 2: 112047648, 112047649, yip2 (112047650); acetyl-CoA acyltransferase: Mtpbeta (112050260).
(5) Tetradecanoyl-CoA <=> trans-Tetradec-2-enoyl-CoA. Tetradecanoyl-CoA + FAD <=> trans-Tetradec-2-enoyl-CoA + FADH2 (R03990, EC 1.3.8.7, 1.3.8.9). Catalysed by acyl-CoA dehydrogenase: Mcad; very long chain acyl-CoA dehydrogenase: Acadvl.
(6) trans-Tetradec-2-enoyl-CoA <=> (S)-3-Hydroxytetradecanoyl-CoA. (S)-3-Hydroxytetradecanoyl-CoA <=> trans-Tetradec-2-enoyl-CoA + H2O (R04740, EC 4.2.1.17). Catalysed by enoyl-CoA hydratase: Echs1; enoyl-CoA hydratase / long-chain 3-hydroxyacyl-CoA dehydrogenase: Mtpalpha.
(7) (S)-3-Hydroxytetradecanoyl-CoA <=> 3-Oxotetradecanoyl-CoA. (S)-3-Hydroxytetradecanoyl-CoA + NAD+ <=> 3-Oxotetradecanoyl-CoA + NADH (R04739, EC 1.1.1.211, 1.1.1.35). Catalysed by 3-hydroxyacyl-CoA dehydrogenase: 3HCD, 112044079; enoyl-CoA hydratase / long-chain 3-hydroxyacyl-CoA dehydrogenase: Mtpalpha.
(8) 3-Oxotetradecanoyl-CoA <=> Lauroyl-CoA + Acetyl-CoA. Lauroyl-CoA + Acetyl-CoA <=> CoA + 3-Oxotetradecanoyl-CoA (R03858, EC 2.3.1.16). Catalysed by acetyl-CoA acyltransferase 2: 112047648, 112047649, yip2; acetyl-CoA acyltransferase: Mtpbeta.
(9) Lauroyl-CoA <=> 2-trans-Dodecenoyl-CoA. Lauroyl-CoA + FAD <=> 2-trans-Dodecenoyl-CoA + FADH2 (R03857, EC 1.3.8.7). Catalysed by acyl-CoA dehydrogenase: Mcad.
(10) 2-trans-Dodecenoyl-CoA <=> (S)-3-Hydroxydodecanoyl-CoA. (S)-3-Hydroxydodecanoyl-CoA <=> 2-trans-Dodecenoyl-CoA + H2O (R04170, EC 4.2.1.17). Catalysed by enoyl-CoA hydratase: Echs1; enoyl-CoA hydratase / long-chain 3-hydroxyacyl-CoA dehydrogenase: Mtpalpha.
(11) (S)-3-Hydroxydodecanoyl-CoA <=> 3-Oxododecanoyl-CoA. (S)-3-Hydroxydodecanoyl-CoA + NAD+ <=> 3-Oxododecanoyl-CoA + NADH + H+ (R04741, EC 1.1.1.211, 1.1.1.35). Catalysed by 3-hydroxyacyl-CoA dehydrogenase: 3HCD, 112044079; enoyl-CoA hydratase / long-chain 3-hydroxyacyl-CoA dehydrogenase: Mtpalpha.
(12) 3-Oxododecanoyl-CoA <=> Decanoyl-CoA + Acetyl-CoA. Decanoyl-CoA + Acetyl-CoA <=> CoA + 3-Oxododecanoyl-CoA (R04742, EC 2.3.1.16). Catalysed by acetyl-CoA acyltransferase 2: 112047648, 112047649, yip2; acetyl-CoA acyltransferase: Mtpbeta.
(13) Decanoyl-CoA <=> trans-Dec-2-enoyl-CoA. Decanoyl-CoA + FAD <=> trans-Dec-2-enoyl-CoA + FADH2 (R04754, EC 1.3.8.7). Catalysed by acyl-CoA dehydrogenase: Mcad.
(14) trans-Dec-2-enoyl-CoA <=> (S)-Hydroxydecanoyl-CoA. (S)-Hydroxydecanoyl-CoA <=> trans-Dec-2-enoyl-CoA + H2O (R04744, EC 4.2.1.17). Catalysed by enoyl-CoA hydratase: Echs1; enoyl-CoA hydratase / long-chain 3-hydroxyacyl-CoA dehydrogenase: Mtpalpha.
(15) (S)-Hydroxydecanoyl-CoA <=> 3-Oxodecanoyl-CoA. (S)-Hydroxydecanoyl-CoA + NAD+ <=> 3-Oxodecanoyl-CoA + NADH + H+ (R04743, EC 1.1.1.211, 1.1.1.35). Catalysed by 3-hydroxyacyl-CoA dehydrogenase: 3HCD, 112044079; enoyl-CoA hydratase / long-chain 3-hydroxyacyl-CoA dehydrogenase: Mtpalpha.
(16) 3-Oxodecanoyl-CoA <=> Octanoyl-CoA + Acetyl-CoA. Octanoyl-CoA + Acetyl-CoA <=> CoA + 3-Oxodecanoyl-CoA (R03778, EC 2.3.1.16). Catalysed by acetyl-CoA acyltransferase 2: 112047648, 112047649, yip2; acetyl-CoA acyltransferase: Mtpbeta.
(17) Octanoyl-CoA <=> trans-Oct-2-enoyl-CoA. Octanoyl-CoA + FAD <=> trans-Oct-2-enoyl-CoA + FADH2 (R03777, EC 1.3.8.7). Catalysed by acyl-CoA dehydrogenase: Mcad.
(18) trans-Oct-2-enoyl-CoA <=> (S)-3-Hydroxyoctanoyl-CoA. (S)-3-Hydroxyoctanoyl-CoA <=> trans-Oct-2-enoyl-CoA + H2O (R04746, EC 4.2.1.17). Catalysed by enoyl-CoA hydratase: Echs1; enoyl-CoA hydratase / long-chain 3-hydroxyacyl-CoA dehydrogenase: Mtpalpha.
(19) (S)-3-Hydroxyoctanoyl-CoA <=> 3-Oxooctanoyl-CoA. (S)-3-Hydroxyoctanoyl-CoA + NAD+ <=> 3-Oxooctanoyl-CoA + NADH + H+ (R04745, EC 1.1.1.211, 1.1.1.35). Catalysed by 3-hydroxyacyl-CoA dehydrogenase: 3HCD, 112044079; enoyl-CoA hydratase / long-chain 3-hydroxyacyl-CoA dehydrogenase: Mtpalpha.
(20) 3-Oxooctanoyl-CoA <=> Hexanoyl-CoA + Acetyl-CoA. Hexanoyl-CoA + Acetyl-CoA <=> CoA + 3-Oxooctanoyl-CoA (R04747, EC 2.3.1.16). Catalysed by acetyl-CoA acyltransferase 2: 112047648, 112047649, yip2; acetyl-CoA acyltransferase: Mtpbeta.
(21) Hexanoyl-CoA <=> trans-Hex-2-enoyl-CoA. Hexanoyl-CoA + FAD <=> trans-Hex-2-enoyl-CoA + FADH2 (R04751, EC 1.3.8.1, 1.3.8.5, 1.3.8.7). Catalysed by butyryl-CoA dehydrogenase: Arc42 (112050073); acyl-CoA dehydrogenase: Mcad; short-chain 2-methylacyl-CoA dehydrogenase: Acade (112051716).
(22) trans-Hex-2-enoyl-CoA <=> (S)-Hydroxyhexanoyl-CoA. (S)-Hydroxyhexanoyl-CoA <=> trans-Hex-2-enoyl-CoA + H2O (R04749, EC 4.2.1.17). Catalysed by enoyl-CoA hydratase: Echs1; enoyl-CoA hydratase / long-chain 3-hydroxyacyl-CoA dehydrogenase: Mtpalpha.
(23) (S)-Hydroxyhexanoyl-CoA <=> 3-Oxohexanoyl-CoA. (S)-Hydroxyhexanoyl-CoA + NAD+ <=> 3-Oxohexanoyl-CoA + NADH + H+ (R04748, EC 1.1.1.211, 1.1.1.35). Catalysed by 3-hydroxyacyl-CoA dehydrogenase: 3HCD, 112044079; enoyl-CoA hydratase / long-chain 3-hydroxyacyl-CoA dehydrogenase: Mtpalpha.
(24) 3-Oxohexanoyl-CoA <=> Butanoyl-CoA + Acetyl-CoA. Acetyl-CoA + Butanoyl-CoA <=> CoA + 3-Oxohexanoyl-CoA (R01177, EC 2.3.1.16, 2.3.1.9). Catalysed by acetyl-CoA C-acetyltransferase: Acat1 (112045442), 112045444; acetyl-CoA acyltransferase 2: 112047648, 112047649, yip2; acetyl-CoA acyltransferase: Mtpbeta.
(25) Butanoyl-CoA <=> Crotonoyl-CoA. Butanoyl-CoA + FAD <=> FADH2 + Crotonoyl-CoA (R01175, EC 1.3.8.1, 1.3.8.7). Catalysed by butyryl-CoA dehydrogenase: Arc42; acyl-CoA dehydrogenase: Mcad; short-chain 2-methylacyl-CoA dehydrogenase: Acade.
(26) Crotonoyl-CoA <=> (S)-3-Hydroxybutanoyl-CoA. (S)-3-Hydroxybutanoyl-CoA <=> Crotonoyl-CoA + H2O (R03026, EC 4.2.1.17). Catalysed by enoyl-CoA hydratase: Echs1; enoyl-CoA hydratase / long-chain 3-hydroxyacyl-CoA dehydrogenase: Mtpalpha.
(27) (S)-3-Hydroxybutanoyl-CoA <=> Acetoacetyl-CoA. (S)-3-Hydroxybutanoyl-CoA + NAD+ <=> Acetoacetyl-CoA + NADH + H+ (R01975, EC 1.1.1.35). Catalysed by 3-hydroxyacyl-CoA dehydrogenase: 3HCD, 112044079.
(28) Acetoacetyl-CoA <=> Acetyl-CoA. 2 Acetyl-CoA <=> CoA + Acetoacetyl-CoA (R00238, EC 2.3.1.16, 2.3.1.9). Catalysed by acetyl-CoA C-acetyltransferase: Acat1, 112045444; acetyl-CoA acyltransferase 2: 112047648, 112047649, yip2; acetyl-CoA acyltransferase: Mtpbeta.

[Fatty acid elongation in mitochondria (module M00085, complete in this genome)]
(1) Acyl-CoA + Acetyl-CoA => 3-Oxoacyl-CoA. Acyl-CoA + Acetyl-CoA <=> CoA + 3-Oxoacyl-CoA (R00391, EC 2.3.1.16). Catalysed by acetyl-CoA acyltransferase 2: 112047648, 112047649, yip2; acetyl-CoA acyltransferase: Mtpbeta.
(2) 3-Oxoacyl-CoA => (3S)-3-Hydroxyacyl-CoA. (3S)-3-Hydroxyacyl-CoA + NAD+ <=> 3-Oxoacyl-CoA + NADH + H+ (R01778, EC 1.1.1.211, 1.1.1.35). Catalysed by 3-hydroxyacyl-CoA dehydrogenase: 3HCD, 112044079; enoyl-CoA hydratase / long-chain 3-hydroxyacyl-CoA dehydrogenase: Mtpalpha.
(3) (3S)-3-Hydroxyacyl-CoA => trans-2,3-Dehydroacyl-CoA. (3S)-3-Hydroxyacyl-CoA <=> trans-2,3-Dehydroacyl-CoA + H2O (R02685, EC 4.2.1.17). Catalysed by enoyl-CoA hydratase: Echs1; enoyl-CoA hydratase / long-chain 3-hydroxyacyl-CoA dehydrogenase: Mtpalpha.
(4) trans-2,3-Dehydroacyl-CoA => Acyl-CoA. Acyl-CoA + NADP+ <=> trans-2,3-Dehydroacyl-CoA + NADPH + H+ (R07162, EC 1.3.1.38). Catalysed by mitochondrial enoyl-[acyl-carrier protein] reductase / trans-2-enoyl-CoA reductase: 112053435.
(5) From the substrate of step 1: Butanoyl-CoA + Acetyl-CoA <=> 3-Oxohexanoyl-CoA. Reaction R01177 (Acat1, 112045444, 112047648, 112047649, yip2, Mtpbeta), as in step 24 of module M00087.
(6) 3-Oxohexanoyl-CoA <=> (S)-Hydroxyhexanoyl-CoA. Reaction R04748 (3HCD, 112044079, Mtpalpha), as in step 23 of module M00087.
(7) (S)-Hydroxyhexanoyl-CoA <=> trans-Hex-2-enoyl-CoA. Reaction R04749 (Echs1, Mtpalpha), as in step 22 of module M00087.
(8) trans-Hex-2-enoyl-CoA <=> Hexanoyl-CoA. trans-Hex-2-enoyl-CoA + NADPH + H+ <=> Hexanoyl-CoA + NADP+ (R06985, EC 1.3.1.38). Catalysed by mitochondrial enoyl-[acyl-carrier protein] reductase / trans-2-enoyl-CoA reductase: 112053435.
(9) Hexanoyl-CoA + Acetyl-CoA <=> 3-Oxooctanoyl-CoA. Reaction R04747 (112047648, 112047649, yip2, Mtpbeta), as in step 20 of module M00087.
(10) 3-Oxooctanoyl-CoA <=> (S)-3-Hydroxyoctanoyl-CoA. Reaction R04745 (3HCD, 112044079, Mtpalpha), as in step 19 of module M00087.
(11) (S)-3-Hydroxyoctanoyl-CoA <=> trans-Oct-2-enoyl-CoA. Reaction R04746 (Echs1, Mtpalpha), as in step 18 of module M00087.
(12) trans-Oct-2-enoyl-CoA <=> Octanoyl-CoA. Octanoyl-CoA + NADP+ <=> trans-Oct-2-enoyl-CoA + NADPH + H+ (R03776, EC 1.3.1.38). Catalysed by mitochondrial enoyl-[acyl-carrier protein] reductase / trans-2-enoyl-CoA reductase: 112053435.
(13) Octanoyl-CoA + Acetyl-CoA <=> 3-Oxodecanoyl-CoA. Reaction R03778 (112047648, 112047649, yip2, Mtpbeta), as in step 16 of module M00087.
(14) 3-Oxodecanoyl-CoA <=> (S)-Hydroxydecanoyl-CoA. Reaction R04743 (3HCD, 112044079, Mtpalpha), as in step 15 of module M00087.
(15) (S)-Hydroxydecanoyl-CoA <=> trans-Dec-2-enoyl-CoA. Reaction R04744 (Echs1, Mtpalpha), as in step 14 of module M00087.
(16) trans-Dec-2-enoyl-CoA <=> Decanoyl-CoA. Decanoyl-CoA + NADP+ <=> trans-Dec-2-enoyl-CoA + NADPH + H+ (R04753, EC 1.3.1.38). Catalysed by mitochondrial enoyl-[acyl-carrier protein] reductase / trans-2-enoyl-CoA reductase: 112053435.
(17) Decanoyl-CoA + Acetyl-CoA <=> 3-Oxododecanoyl-CoA. Reaction R04742 (112047648, 112047649, yip2, Mtpbeta), as in step 12 of module M00087.
(18) 3-Oxododecanoyl-CoA <=> (S)-3-Hydroxydodecanoyl-CoA. Reaction R04741 (3HCD, 112044079, Mtpalpha), as in step 11 of module M00087.
(19) (S)-3-Hydroxydodecanoyl-CoA <=> 2-trans-Dodecenoyl-CoA. Reaction R04170 (Echs1, Mtpalpha), as in step 10 of module M00087.
(20) 2-trans-Dodecenoyl-CoA <=> Lauroyl-CoA. Lauroyl-CoA + NADP+ <=> 2-trans-Dodecenoyl-CoA + NADPH + H+ (R03856, EC 1.3.1.38). Catalysed by mitochondrial enoyl-[acyl-carrier protein] reductase / trans-2-enoyl-CoA reductase: 112053435.
(21) Lauroyl-CoA + Acetyl-CoA <=> 3-Oxotetradecanoyl-CoA. Reaction R03858 (112047648, 112047649, yip2, Mtpbeta), as in step 8 of module M00087.
(22) 3-Oxotetradecanoyl-CoA <=> (S)-3-Hydroxytetradecanoyl-CoA. Reaction R04739 (3HCD, 112044079, Mtpalpha), as in step 7 of module M00087.
(23) (S)-3-Hydroxytetradecanoyl-CoA <=> trans-Tetradec-2-enoyl-CoA. Reaction R04740 (Echs1, Mtpalpha), as in step 6 of module M00087.
(24) trans-Tetradec-2-enoyl-CoA <=> Tetradecanoyl-CoA. Tetradecanoyl-CoA + NADP+ <=> trans-Tetradec-2-enoyl-CoA + NADPH + H+ (R03989, EC 1.3.1.38). Catalysed by mitochondrial enoyl-[acyl-carrier protein] reductase / trans-2-enoyl-CoA reductase: 112053435.
(25) Tetradecanoyl-CoA + Acetyl-CoA <=> 3-Oxopalmitoyl-CoA. Reaction R03991 (112047648, 112047649, yip2, Mtpbeta), as in step 4 of module M00087.
(26) 3-Oxopalmitoyl-CoA <=> (S)-3-Hydroxyhexadecanoyl-CoA. Reaction R04737 (3HCD, 112044079, Mtpalpha), as in step 3 of module M00087.
(27) (S)-3-Hydroxyhexadecanoyl-CoA <=> trans-Hexadec-2-enoyl-CoA. Reaction R04738 (Echs1, Mtpalpha), as in step 2 of module M00087.
(28) trans-Hexadec-2-enoyl-CoA <=> Palmitoyl-CoA. Palmitoyl-CoA + NADP+ <=> trans-Hexadec-2-enoyl-CoA + NADPH + H+ (R01278, EC 1.3.1.38). Catalysed by mitochondrial enoyl-[acyl-carrier protein] reductase / trans-2-enoyl-CoA reductase: 112053435.

[Citrate cycle (TCA cycle, Krebs cycle) (module M00009, complete in this genome)]
(1) Acetyl-CoA + Oxaloacetate <=> Citrate. Citrate + CoA <=> Acetyl-CoA + H2O + Oxaloacetate (R00351, EC 2.3.3.1). Catalysed by citrate synthase: kdn (112053528).
(2) Citrate <=> Isocitrate. Citrate <=> cis-Aconitate + H2O (R01325, EC 4.2.1.3). Catalysed by aconitate hydratase: mAcon1 (112046502), 112055970. Then: Isocitrate <=> cis-Aconitate + H2O (R01900, EC 4.2.1.3). Catalysed by aconitate hydratase: mAcon1, 112055970. Alternatively: Citrate <=> Isocitrate (R01324, EC 4.2.1.3). Catalysed by aconitate hydratase: mAcon1, 112055970.
(3) Isocitrate <=> 2-Oxoglutarate. Isocitrate + NADP+ <=> Oxalosuccinate + NADPH + H+ (R01899, EC 1.1.1.42). Catalysed by isocitrate dehydrogenase: 112051427, Idh (112054719). Then: Oxalosuccinate <=> 2-Oxoglutarate + CO2 (R00268, EC 1.1.1.42). Catalysed by isocitrate dehydrogenase: 112051427, Idh. Alternatively: Isocitrate + NADP+ <=> 2-Oxoglutarate + CO2 + NADPH + H+ (R00267, EC 1.1.1.42). Catalysed by isocitrate dehydrogenase: 112051427, Idh. Alternatively: Isocitrate + NAD+ <=> 2-Oxoglutarate + CO2 + NADH + H+ (R00709, EC 1.1.1.41). Catalysed by isocitrate dehydrogenase (NAD+): Idh3b (112047847), Idh3a (112049313), Idh3g (112052021).
(4) 2-Oxoglutarate + Enzyme N6-(lipoyl)lysine => [Dihydrolipoyllysine-residue succinyltransferase] S-succinyldihydrolipoyllysine. 2-Oxoglutarate + Thiamin diphosphate <=> 3-Carboxy-1-hydroxypropyl-ThPP + CO2 (R00621, EC 1.2.4.2). Catalysed by 2-oxoglutarate dehydrogenase E1 component: Nc73EF (112055393). Then: 3-Carboxy-1-hydroxypropyl-ThPP + Enzyme N6-(lipoyl)lysine <=> [Dihydrolipoyllysine-residue succinyltransferase] S-succinyldihydrolipoyllysine + Thiamin diphosphate (R03316, EC 1.2.4.2). Catalysed by 2-oxoglutarate dehydrogenase E1 component: Nc73EF. Alternatively: 2-Oxoglutarate + Enzyme N6-(lipoyl)lysine <=> [Dihydrolipoyllysine-residue succinyltransferase] S-succinyldihydrolipoyllysine + CO2 (R01700, EC 1.2.4.2). Catalysed by 2-oxoglutarate dehydrogenase E1 component: Nc73EF.
(5) [Dihydrolipoyllysine-residue succinyltransferase] S-succinyldihydrolipoyllysine => Succinyl-CoA + Enzyme N6-(dihydrolipoyl)lysine. Succinyl-CoA + Enzyme N6-(dihydrolipoyl)lysine <=> CoA + [Dihydrolipoyllysine-residue succinyltransferase] S-succinyldihydrolipoyllysine (R02570, EC 2.3.1.61). Catalysed by 2-oxoglutarate dehydrogenase E2 component (dihydrolipoamide succinyltransferase): 112045805, 112057507.
(6) Enzyme N6-(dihydrolipoyl)lysine <=> Enzyme N6-(lipoyl)lysine. Enzyme N6-(dihydrolipoyl)lysine + NAD+ <=> Enzyme N6-(lipoyl)lysine + NADH + H+ (R07618, EC 1.8.1.4). Catalysed by dihydrolipoyl dehydrogenase: DLDH (112043716).
(7) Succinyl-CoA <=> Succinate. GTP + Succinate + CoA <=> GDP + Orthophosphate + Succinyl-CoA (R00432, EC 6.2.1.4). Catalysed by succinyl-CoA synthetase alpha subunit: Scsalpha1 (112050670); succinyl-CoA synthetase beta subunit: ScsbetaA (112047279), ScsbetaG (112051781). Alternatively: ITP + Succinate + CoA <=> IDP + Orthophosphate + Succinyl-CoA (R00727, EC 6.2.1.4). Catalysed by succinyl-CoA synthetase alpha subunit: Scsalpha1; succinyl-CoA synthetase beta subunit: ScsbetaA, ScsbetaG.
(8) Succinate <=> Fumarate. Quinone + Succinate <=> Hydroquinone + Fumarate (R02164, EC 1.3.5.1). Catalysed by succinate dehydrogenase (ubiquinone) flavoprotein subunit: SdhA (112049050); succinate dehydrogenase (ubiquinone) iron-sulfur subunit: SdhB (112050282), 112057102; succinate dehydrogenase (ubiquinone) cytochrome b560 subunit: 112050411; succinate dehydrogenase (ubiquinone) membrane anchor subunit: SdhD (112054582), 128198112, 128198115.
(9) Fumarate <=> (S)-Malate. (S)-Malate <=> Fumarate + H2O (R01082, EC 4.2.1.2). Catalysed by fumarate hydratase, class II: 112047557.
(10) (S)-Malate <=> Oxaloacetate. (S)-Malate + NAD+ <=> Oxaloacetate + NADH + H+ (R00342, EC 1.1.1.37). Catalysed by malate dehydrogenase: Mdh1 (112044575); malate dehydrogenase: 112043590, Mdh2 (112045905), 112048982, 112050325, 112051891.

[Pentose phosphate pathway (Pentose phosphate cycle) (module M00004, complete in this genome)]
(1) beta-D-Glucose 6-phosphate <=> D-Glucono-1,5-lactone 6-phosphate. beta-D-Glucose 6-phosphate + NADP+ <=> D-Glucono-1,5-lactone 6-phosphate + NADPH + H+ (R02736, EC 1.1.1.363, 1.1.1.49). Catalysed by glucose-6-phosphate 1-dehydrogenase: Zw (112047407). Alternatively: beta-D-Glucose 6-phosphate + NAD+ <=> D-Glucono-1,5-lactone 6-phosphate + NADH + H+ (R10907, EC 1.1.1.363). Catalysed by glucose-6-phosphate 1-dehydrogenase: Zw.
(2) D-Glucono-1,5-lactone 6-phosphate <=> 6-Phospho-D-gluconate. D-Glucono-1,5-lactone 6-phosphate + H2O <=> 6-Phospho-D-gluconate (R02035, EC 3.1.1.31). Catalysed by 6-phosphogluconolactonase: 6pgl (112053597).
(3) 6-Phospho-D-gluconate <=> D-Ribulose 5-phosphate. 6-Phospho-D-gluconate + NADP+ <=> D-Ribulose 5-phosphate + CO2 + NADPH + H+ (R01528, EC 1.1.1.44). Catalysed by 6-phosphogluconate dehydrogenase: Pgd (112048148). Alternatively: 6-Phospho-D-gluconate + NAD+ <=> D-Ribulose 5-phosphate + CO2 + NADH + H+ (R10221, EC 1.1.1.343). Catalysed by 6-phosphogluconate dehydrogenase: Pgd.
(4) D-Ribulose 5-phosphate <=> D-Xylulose 5-phosphate (R01529, EC 5.1.3.1). Catalysed by ribulose-phosphate 3-epimerase: Rpe (112053566).
(5) From the product of step 3: D-Ribulose 5-phosphate <=> D-Ribose 5-phosphate. D-Ribose 5-phosphate <=> D-Ribulose 5-phosphate (R01056, EC 5.3.1.6). Catalysed by ribose 5-phosphate isomerase A: Rpi (112056630).
(6) D-Ribose 5-phosphate + D-Xylulose 5-phosphate <=> Sedoheptulose 7-phosphate + D-Glyceraldehyde 3-phosphate. Sedoheptulose 7-phosphate + D-Glyceraldehyde 3-phosphate <=> D-Ribose 5-phosphate + D-Xylulose 5-phosphate (R01641, EC 2.2.1.1). Catalysed by transketolase: 112043839.
(7) Sedoheptulose 7-phosphate + D-Glyceraldehyde 3-phosphate <=> D-Erythrose 4-phosphate + D-Fructose 6-phosphate (R08575, EC 2.2.1.2). Catalysed by transaldolase: Taldo (112053945).
(8) D-Erythrose 4-phosphate + D-Xylulose 5-phosphate <=> D-Fructose 6-phosphate + D-Glyceraldehyde 3-phosphate. D-Fructose 6-phosphate + D-Glyceraldehyde 3-phosphate <=> D-Erythrose 4-phosphate + D-Xylulose 5-phosphate (R01067, EC 2.2.1.1). Catalysed by transketolase: 112043839.
(9) D-Fructose 6-phosphate <=> alpha-D-Glucose 6-phosphate. alpha-D-Glucose 6-phosphate <=> D-Fructose 6-phosphate (R13199, EC 5.3.1.9). Catalysed by glucose-6-phosphate isomerase: Pgi (112050247).
(10) alpha-D-Glucose 6-phosphate <=> beta-D-Glucose 6-phosphate (R02739, EC 5.1.3.15, 5.3.1.9). Catalysed by glucose-6-phosphate 1-epimerase: 112054289; glucose-6-phosphate isomerase: Pgi.

[Glycolysis (Embden-Meyerhof pathway), glucose => pyruvate (module M00001, complete in this genome)]
(1) alpha-D-Glucose <=> alpha-D-Glucose 6-phosphate. ATP + alpha-D-Glucose <=> ADP + alpha-D-Glucose 6-phosphate (R01786, EC 2.7.1.1). Catalysed by hexokinase: Hex-A (112046122), 112047009. Alternatively: alpha-D-Glucose + ADP <=> alpha-D-Glucose 6-phosphate + AMP (R09085, EC 2.7.1.147). Catalysed by ADP-dependent glucokinase: 112055004.
(2) alpha-D-Glucose 6-phosphate <=> D-Fructose 6-phosphate. Reaction R13199 (Pgi), as in step 9 of module M00004.
(3) D-Fructose 6-phosphate <=> D-Fructose 1,6-bisphosphate. ATP + D-Fructose 6-phosphate <=> ADP + D-Fructose 1,6-bisphosphate (R00756, EC 2.7.1.11). Catalysed by 6-phosphofructokinase 1: Pfk (112046902).
(4) D-Fructose 1,6-bisphosphate <=> Glycerone phosphate + D-Glyceraldehyde 3-phosphate (R01068, EC 4.1.2.13). Catalysed by fructose-bisphosphate aldolase, class I: Ald1 (112048916).
(5) Glycerone phosphate <=> D-Glyceraldehyde 3-phosphate. D-Glyceraldehyde 3-phosphate <=> Glycerone phosphate (R01015, EC 5.3.1.1). Catalysed by triosephosphate isomerase (TIM): Tpi (112046330).
(6) D-Glyceraldehyde 3-phosphate <=> 3-Phospho-D-glyceroyl phosphate. D-Glyceraldehyde 3-phosphate + Orthophosphate + NAD+ <=> 3-Phospho-D-glyceroyl phosphate + NADH + H+ (R01061, EC 1.2.1.12). Catalysed by glyceraldehyde 3-phosphate dehydrogenase (phosphorylating): 112045331.
(7) 3-Phospho-D-glyceroyl phosphate <=> 3-Phospho-D-glycerate. ATP + 3-Phospho-D-glycerate <=> ADP + 3-Phospho-D-glyceroyl phosphate (R01512, EC 2.7.2.3). Catalysed by phosphoglycerate kinase: Pgk (112050420).
(8) 3-Phospho-D-glycerate <=> 2-Phospho-D-glycerate. 2-Phospho-D-glycerate <=> 3-Phospho-D-glycerate (R01518, EC 5.4.2.11). Catalysed by 2,3-bisphosphoglycerate-dependent phosphoglycerate mutase: Pglym (112042808).
(9) 2-Phospho-D-glycerate <=> Phosphoenolpyruvate. 2-Phospho-D-glycerate <=> Phosphoenolpyruvate + H2O (R00658, EC 4.2.1.11). Catalysed by enolase 1/2/3: Eno (112046182).
(10) Phosphoenolpyruvate <=> Pyruvate. ATP + Pyruvate <=> ADP + Phosphoenolpyruvate (R00200, EC 2.7.1.40). Catalysed by pyruvate kinase: 112043476, 112047769.

[De novo purine biosynthesis, PRPP + glutamine => IMP (module M00048, complete in this genome)]
(1) 5-Phospho-alpha-D-ribose 1-diphosphate + L-Glutamine <=> 5-Phosphoribosylamine. 5-Phosphoribosylamine + Diphosphate + L-Glutamate <=> L-Glutamine + 5-Phospho-alpha-D-ribose 1-diphosphate + H2O (R01072, EC 2.4.2.14). Catalysed by amidophosphoribosyltransferase: 112055182.
